698955.3 (emmamglass/bacterialvaginosis_interactions): genome-scale metabolic model of Gardnerella vaginalis 55152
File 698955.3.sbml in the GitHub repository emmamglass/bacterialvaginosis_interactions.

The model has 768 reactions, 839 metabolites and 415 genes. Metabolites by compartment: cytosol 769, extracellular 70.
The model file names no subsystems; reactions are grouped by the subsystem or pathway that their identifiers have in BiGG, VMH, KEGG or MetaCyc, so a group may be only a fragment of its pathway.

Subsystems (reactions, genes):
- Reactions with no subsystem: 88, 49
- Exchange and demand reactions: 71, 0
- Transport: 64, 0
- Purine metabolism: 61, 52
- Pyrimidine metabolism: 34, 35
- Fatty acid biosynthesis: 33, 7
- Metabolism of xenobiotics by cytochrome P450: 20, 2
- Glycolysis / Gluconeogenesis: 18, 28
- Pentose phosphate pathway: 15, 23
- Cysteine and methionine metabolism: 15, 16
- Phenylalanine, tyrosine and tryptophan biosynthesis: 14, 13
- One carbon pool by folate: 14, 9
- Starch and sucrose metabolism: 13, 14
- Glycine, serine and threonine metabolism: 13, 13
- Arginine and proline metabolism: 13, 11
- Nicotinate and nicotinamide metabolism: 12, 12
- Amino sugar and nucleotide sugar metabolism: 11, 12
- Porphyrin and chlorophyll metabolism: 11, 12
- Alanine, aspartate and glutamate metabolism: 10, 14
- Pantothenate and CoA biosynthesis: 9, 6
- Terpenoid backbone biosynthesis: 9, 8
- Fructose and mannose metabolism: 8, 8
- Folate biosynthesis: 8, 5
- Peptidoglycan biosynthesis: 8, 6
- Galactose metabolism: 7, 16
- Thiamine metabolism: 7, 5
- Glycerophospholipid metabolism: 7, 6
- Ubiquinone and other terpenoid-quinone biosynthesis: 7, 4
- Glycerolipid metabolism: 6, 7
- Streptomycin biosynthesis: 6, 10
- Sphingolipid metabolism: 6, 6
- Phenylalanine metabolism: 6, 10
- Drug metabolism - other enzymes: 6, 5
- Riboflavin metabolism: 5, 4
- Propanoate metabolism: 5, 6
- Tyrosine metabolism: 5, 5
- Selenocompound metabolism: 4, 11
- Pentose and glucuronate interconversions: 4, 5
- Primary bile acid biosynthesis: 4, 1
- Pyruvate metabolism: 4, 4
- Valine, leucine and isoleucine degradation: 4, 3
- Vitamin B6 metabolism: 4, 2
- Aminobenzoate degradation: 4, 4
- Drug metabolism - cytochrome P450: 4, 2
- Citrate cycle (TCA cycle): 3, 3
- D-Glutamine and D-glutamate metabolism: 3, 5
- Carbon fixation in photosynthetic organisms: 3, 4
- Nitrogen metabolism: 3, 5
- Valine, leucine and isoleucine biosynthesis: 3, 3
- Taurine and hypotaurine metabolism: 3, 2
- Glyoxylate and dicarboxylate metabolism: 3, 4
- Lysine biosynthesis: 3, 5
- D-Alanine metabolism: 2, 4
- Cyanoamino acid metabolism: 2, 2
- Methane metabolism: 2, 2
- Inositol phosphate metabolism: 2, 1
- Butanoate metabolism: 2, 2
- Biotin metabolism: 2, 2
- Tryptophan metabolism: 2, 3
- Chloroalkane and chloroalkene degradation: 2, 3
- Fatty Acid Degradation: 2, 3
- Aminoacyl-tRNA biosynthesis: 2, 4
- Naphthalene degradation: 2, 2
- Glutathione metabolism: 2, 1
- hypotaurine degradation: 2, 0
- pyoverdine I biosynthesis: 2, 0
- Carotenoid biosynthesis: 2, 0
- archaetidylserine and archaetidylethanolamine biosynthesis: 2, 0
- S-methyl-5'-thioadenosine degradation III: 1, 1
- cyanate degradation: 1, 2
- lactose degradation II: 1, 4
- Glycosphingolipid biosynthesis - ganglio series: 1, 4
- Phenylpropanoid biosynthesis: 1, 2
- molybdenum cofactor biosynthesis: 1, 3
- Biosynthesis of ansamycins: 1, 2
- Biosynthesis of unsaturated fatty acids: 1, 2
- Steroid hormone biosynthesis: 1, 1
- Styrene degradation: 1, 2
- Fatty acid elongation: 1, 1
- Sulfur metabolism: 1, 1
- Limonene and pinene degradation: 1, 1
- Caprolactam degradation: 1, 1
- Ascorbate and aldarate metabolism: 1, 1
- Synthesis and degradation of ketone bodies: 1, 1
- Butirosin and neomycin biosynthesis: 1, 1
- ribose phosphorylation: 1, 1
- superpathway of seleno-compound metabolism: 1, 2
- Chlorocyclohexane and chlorobenzene degradation: 1, 1
- Retinol metabolism: 1, 1
- phenazine-1-carboxylate biosynthesis: 1, 1
- enterobacterial common antigen biosynthesis: 1, 1
- glycerol degradation V: 1, 1
- Histidine metabolism: 1, 1
- superpathway of phospholipid biosynthesis I (bacteria): 1, 0
- indole-3-acetate degradation: 1, 0
- assimilatory sulfate reduction II: 1, 0
- L-methionine biosynthesis IV (archaea): 1, 0
- cellulose degradation I (cellulosome): 1, 0
- superpathway of ergosterol biosynthesis I: 1, 0
- poly(ribitol phosphate) wall teichoic acid biosynthesis I (B. subtilis): 1, 0
- fructoselysine and psicoselysine degradation: 1, 0
- iron reduction and absorption: 1, 0
- hydrogen production I: 1, 0

Biomass reaction Biomass Reaction: 0.4 Protein biosynthesis + 0.15 RNA transcription + 0.05 DNA replication + 0.05 Lipid + 0.2 Cell Wall polymer + 0.2 Cofactor Pool + 20 H2O + 20 ATP => Biomass + 20 ADP + 20 Phosphate